Reactions with no subsystem in Lactobacillus reuteri (strain ATCC 55730 / SD2112) (part 4 of 4)
Subsystem of Path2Models BMID000000141561, a genome-scale metabolic model of Lactobacillus reuteri (strain ATCC 55730 / SD2112). It holds 610 reactions and 543 genes.

reaction | equation | compartment | EC | gene rule | PMID
MNXR62278_i | H(+) + a peptidoglycan with D,D cross-link (S. aureus) + 4 D-alanine zwitterion + Undecaprenyl diphosphate <-> 2 a peptidoglycan dimer (S. aureus) + 3 H2O | intracellular | 3.4.16.4 | MetaCyc_GH1M_710_MONOMER or MetaCyc_GH1M_1096_MONOMER or MetaCyc_GH1M_2140_MONOMER | -
MNXR19851_i | D-alanine zwitterion + a N-acetylglucosamine--N-acetylmuramyl-(tetrapeptide) pyrophosphoryl-undecaprenol <-> a lipid II + H2O | intracellular | 3.4.16.4 | MetaCyc_GH1M_710_MONOMER or MetaCyc_GH1M_1096_MONOMER or MetaCyc_GH1M_2140_MONOMER | -
MNXR62356_i | H(+) + a peptidoglycan tetramer with L,D cross-links (L-lys-D-Asn-L-Lys) + 4 D-alanine zwitterion + Undecaprenyl diphosphate <-> 2 a peptidoglycan dimer (tetrapeptide) + 3 H2O | intracellular | 3.4.16.- | MetaCyc_GH1M_1099_MONOMER | -
MNXR35070_i | D-alanine zwitterion + UDP-N-acetylmuramoyl-L-alanyl-γ-D-glutamyl-L-lysyl-D-alanine <-> UDP-N-acetylmuramoyl-L-alanyl-gamma-D-glutamyl-L-lysyl-D-alanyl-D-alanine(3-) + H2O | intracellular | 3.4.17.14 | - | -
MNXR26369_i | H(+) + UDP-N-acetylmuramoyl-L-alanyl-gamma-D-glutamyl-L-lysyl-D-alanyl-D-alanine(3-) + ADP + phosphate <-> ATP + D-alanyl-D-alanine + UDP-N-acetylmuramoyl-L-alanyl-D-gamma-glutamyl-L-lysine(3-) | intracellular | 6.3.2.10 | MetaCyc_GH1M_1480_MONOMER | -
MNXR21182_i | 4 H2O + 2 a peptidoglycan dimer (mycobacteria) <-> H(+) + a peptidoglycan with D,D cross-links (mycobacteria) + 4 D-alanine zwitterion + ω, mono-trans,octa-cis-decaprenyl diphosphate | intracellular | - | MetaCyc_GH1M_294_MONOMER | -
MNXR21372_i | H(+) + ω, mono-trans,octa-cis-decaprenyl diphosphate + a peptidoglycan dimer (mycobacteria) <-> 2 N-acetylglucosamine--N-acetylmuramyl-(pentapeptide) pyrophosphoryl-decaprenol | intracellular | 2.4.1.- | MetaCyc_GH1M_294_MONOMER | -
MNXR21181_i | 4 H2O + 2 a peptidoglycan dimer (mycobacteria) <-> H(+) + a peptidoglycan with L,D cross-links (mycobacteria) + 4 D-alanine zwitterion + ω, mono-trans,octa-cis-decaprenyl diphosphate | intracellular | - | - | -
MNXR63920_i | H(+) + a peptidoglycan dimer (meso-diaminopimelate containing) + Undecaprenyl diphosphate <-> 2 N-acetylmuramoyl-L-alanyl-D-glutamyl-meso-2,6-diaminopimelyl-D-alanyl-D-alanine-diphosphoundecaprenyl-N-acetylglucosamine | intracellular | 2.4.1.129 | MetaCyc_GH1M_1937_MONOMER | -
MNXR56370_i: 2-Acetolactate pyruvate-lyase (carboxylating) | pyruvate + 2-Hydroxyethyl-ThPP <-> H(+) + 2-acetyllactate + Thiamine diphosphate | intracellular | 2.2.1.6 | HMPREF0538_21278 | -
MNXR62612_i | Thiamine diphosphate + a [pyruvate dehydrogenase E2 protein] N6-S-acetyldihydrolipoyl-L-lysine <-> a [pyruvate dehydrogenase E2 protein] N6-lipoyl-L-lysine + 2-Hydroxyethyl-ThPP | intracellular | - | MetaCyc_GH1M_1981_MONOMER or MetaCyc_GH1M_1982_MONOMER | -
MNXR57101_i | H(+) + AMP + Thiamine diphosphate <-> ATP + thiamine(1+) | intracellular | 2.7.6.2 | MetaCyc_GH1M_182_MONOMER | -
MNXR61920_i | 2 H(+) + 2 a reduced c-type cytochrome + pyruvate <-> 2 ferricytochrome c + (R)-lactate | intracellular | 1.1.2.4 | MetaCyc_GH1M_2073_MONOMER | -
MNXR49244_i | pyruvate + an electron-transfer-related quinol <-> an electron-transfer-related quinone + (R)-lactate | intracellular | 1.1.5.- | - | -
MNXR49242_i | orotate + an electron-transfer-related quinol <-> (S)-dihydroorotate + an electron-transfer-related quinone | intracellular | 1.3.5.2 | MetaCyc_GH1M_337_MONOMER | -
MNXR24306_i | a polycistronic tRNA precursor <-> a polycistronic tRNA precursor + a tRNA precursor with a 5' extension and a long 3' trailer | intracellular | 3.1.26.12 | - | -
MNXR6657_i: NTP phosphohydrolase | H2O + ribonucleoside triphosphate <-> 2 H(+) + ribonucleoside diphosphate + phosphate | intracellular | 3.6.1.15, 3.6.4.13 | MetaCyc_GH1M_302_MONOMER | -
MNXR8314_i: ATP:nucleoside-diphosphate phosphotransferase | H(+) + ATP + ribonucleoside diphosphate <-> ribonucleoside triphosphate + ADP | intracellular | 2.7.4.6 | MetaCyc_GH1M_1434_MONOMER | -
MNXR52452_i | a menaquinol + oxaloacetate <-> a menaquinone + (S)-malate | intracellular | 1.1.5.4 | - | -
MNXR52112_i | succinate(2-) + a menaquinone <-> a menaquinol + fumarate(2-) | intracellular | 1.3.5.4 | MetaCyc_GH1M_694_MONOMER | -
MNXR63934_i | protoporphyrinogen(2-) + 3 a menaquinone <-> 3 a menaquinol + Protoporphyrin | intracellular | 1.3.5.3 | - | -
MNXR22505_i | L-canavanine + fumarate(2-) <-> canavaninosuccinate | intracellular | 4.3.2.1 | MetaCyc_GH1M_2094_MONOMER | -
MNXR37177_i | a quinone + (S)-malate <-> a quinol + oxaloacetate | intracellular | 1.1.5.4 | MetaCyc_GH1M_2073_MONOMER | -
MNXR63856_i | sn-glycerol 1-phosphate(2-) + a diacylglycerol prolipoprotein <-> a prolipoprotein + sn-glycerol 3-phosphate(2-) | intracellular | - | MetaCyc_GH1M_1650_MONOMER | -
MNXR61799_i | a prolipoprotein + H2O <-> a cleaved lipoprotein signal peptide + lipoprotein | intracellular | 3.4.23.36 | MetaCyc_GH1M_2307_MONOMER | -
MNXR64196_i | H2O + (S)-2,3,4,5-tetrahydrodipicolinate(2-) + succinyl-CoA <-> CoA + L-2-succinylamino-6-oxoheptanedioate(3-) | intracellular | 2.3.1.117 | MetaCyc_GH1M_1963_MONOMER | -
MNXR64187_i | ADP + phosphate + succinyl-CoA <-> CoA + succinate(2-) + ATP | intracellular | 6.2.1.5 | - | -
MNXR61980_i | CoA + O-succinyl-L-homoserinate(1-) <-> L-homoserine zwitterion + succinyl-CoA | intracellular | 2.3.1.46 | MetaCyc_GH1M_1023_MONOMER | -
MNXR61606_i | 2-oxoglutarate + aromatic amino acid <-> L-glutamate + an aromatic oxo-acid | intracellular | 2.6.1.57 | MetaCyc_GH1M_221_MONOMER or MetaCyc_GH1M_222_MONOMER or MetaCyc_GH1M_1234_MONOMER or MetaCyc_GH1M_1967_MONOMER | -
MNXR37110_i | ATP + an N10-formyl-tetrahydrofolate + L-glutamate <-> ADP + an N10-formyl-tetrahydrofolate + phosphate | intracellular | 6.3.2.17 | MetaCyc_GH1M_303_MONOMER or MetaCyc_GH1M_1813_MONOMER | -
MNXR22734_i | ADP + an N10-formyl-tetrahydrofolate + phosphate <-> a tetrahydrofolate-glutamate + ATP + formate | intracellular | 6.3.4.3 | MetaCyc_GH1M_1323_MONOMER | -
MNXR7342_i: Formyl-L-methionyl peptide amidohydrolase | H2O + formyl-L-methionyl peptide <-> H(+) + formate + methionyl peptide | intracellular | 3.5.1.88 | MetaCyc_GH1M_249_MONOMER or MetaCyc_GH1M_1980_MONOMER | -
MNXR2552_i: glycinamide ribonucleotide transformylase | H(+) + N(2)-formyl-N(1)-(5-phospho-D-ribosyl)glycinamide(2-) + ADP + phosphate <-> ATP + formate + N(1)-(5-phospho-D-ribosyl)glycinamide(1-) | intracellular | 2.1.2.- | MetaCyc_GH1M_1335_MONOMER | -
MNXR2834_i: GTP 7,8-8,9-dihydrolase | H2O + GTP <-> H(+) + formate + 7,8-dihydroneopterin 3'-triphosphate(4-) | intracellular | 3.5.4.16 | MetaCyc_GH1M_304_MONOMER | -
MNXR37108_i | a tetrahydrofolate-glutamate + ATP + L-glutamate <-> a tetrahydrofolate-glutamate + ADP + phosphate | intracellular | 6.3.2.17 | MetaCyc_GH1M_303_MONOMER or MetaCyc_GH1M_1813_MONOMER | -
MNXR37935_i | a 5,10-methylene-tetrahydrofolate + ATP + L-glutamate <-> a 5,10-methylene-tetrahydrofolate + ADP + phosphate | intracellular | 6.3.2.17 | MetaCyc_GH1M_303_MONOMER or MetaCyc_GH1M_1813_MONOMER | -
MNXR61341_i: RXN-13421.c | H2O + beta-carotene 15,15' epoxide <-> 15,15'-dihydroxy-beta-carotene | intracellular | 1.14.99.36 | MetaCyc_GH1M_632_MONOMER | -
MNXR22237_i | H2O + an all-trans-retinyl ester <-> oleate + all-trans-retinol | intracellular | 3.1.1.1 | MetaCyc_GH1M_1683_MONOMER | -
MNXR21031_i | (5-hydroxyindol-3-yl)acetaldehyde + L-cysteine zwitterion <-> 5-hydroxyindole thiazolidine carboxylate + H2O | intracellular | - | - | -
MNXR24160_i | L-cysteine zwitterion + an L-cysteine desulfurase <-> L-alanine zwitterion + an [L-cysteine desulfurase]-S-sulfanyl-L-cysteine | intracellular | 2.8.1.7 | MetaCyc_GH1M_1804_MONOMER or MetaCyc_GH1M_1953_MONOMER or MetaCyc_GH1M_2267_MONOMER | -
MNXR22265_i | AMP + an L-cysteine desulfurase + a thiocarboxy-adenylated-[ThiS-Protein] <-> an [L-cysteine desulfurase]-S-sulfanyl-L-cysteine + a carboxy-adenylated-[ThiS sulfur-carrier protein] | intracellular | - | - | -
MNXR49618_i | an L-cysteine desulfurase + S-sulfanyl-[acceptor] <-> an [L-cysteine desulfurase]-S-sulfanyl-L-cysteine + a sulfur acceptor | intracellular | - | MetaCyc_GH1M_1804_MONOMER or MetaCyc_GH1M_1953_MONOMER or MetaCyc_GH1M_2267_MONOMER | -
MNXR62633_i | H(+) + L-cysteine zwitterion + a sulfur acceptor <-> L-alanine zwitterion + S-sulfanyl-[acceptor] | intracellular | 2.8.1.7 | MetaCyc_GH1M_1804_MONOMER or MetaCyc_GH1M_1953_MONOMER or MetaCyc_GH1M_2267_MONOMER | -
MNXR49832_i | L-cysteine zwitterion + a [ThiI sulfur-carrier protein]-L-cysteine <-> a [ThiI sulfur-carrier protein]-S-sulfanylcysteine + L-alanine zwitterion | intracellular | 2.8.1.7 | MetaCyc_GH1M_1804_MONOMER or MetaCyc_GH1M_1953_MONOMER or MetaCyc_GH1M_2267_MONOMER | -
MNXR24016_i | a ThiI sulfur-carrier protein + AMP + a thiocarboxy-adenylated-[ThiS-Protein] <-> a [ThiI sulfur-carrier protein]-S-sulfanylcysteine + a carboxy-adenylated-[ThiS sulfur-carrier protein] | intracellular | - | - | -
MNXR23192_i | H(+) + HSO(3)(-) <-> HSO(3)(-) | intracellular | - | - | -
MNXR64194_i | a prenyl-P-P-GlcNAc-ManNAc-P-Gro-(P-Gro)m-(Glc)n + UDP <-> a prenyl-P-P-GlcNAc-ManNAc-P-Gro-(P-Gro)n + UDP-D-glucose(2-) | intracellular | 2.4.1.52 | MetaCyc_GH1M_1269_MONOMER or MetaCyc_GH1M_1270_MONOMER | -
MNXR24798_i | a prenyl-P-P-GlcNAc-ManNAc-P-Gro-(P-Gro)n + CDP-glycerol(2-) <-> a prenyl-P-P-GlcNAc-ManNAc-P-Gro-(P-Gro)n + CMP | intracellular | 2.7.8.12 | MetaCyc_GH1M_111_MONOMER | -
MNXR61582_i | H(+) + UDP + O-alpha-D-glucosyl poly(glycerol phosphate) polymer <-> UDP-D-glucose(2-) + poly(glycerol phosphate) | intracellular | 2.4.1.52 | MetaCyc_GH1M_1269_MONOMER or MetaCyc_GH1M_1270_MONOMER | -
MNXR19591_i | CDP-glycerol(2-) + poly(glycerol phosphate) <-> CMP + poly(glycerol phosphate) | intracellular | 2.7.8.12 | MetaCyc_GH1M_111_MONOMER | -
MNXR11325_i | H(+) + GMP(3-) + adenosylcobalamin 5'-phosphate <-> adenosylcobinamide-GDP + alpha-ribazole 5'-phosphate(2-) | intracellular | 2.7.8.26 | MetaCyc_GH1M_928_MONOMER | -
RXN-14026 | CMP + H2O <-> cytidine + phosphate | intracellular | - | - | -
MNXR62919_i | H2O + phosphatidylglycerophosphate (1-octadecenoyl(9Z), 2-palmitoyl) <-> phosphate + 1-18:1-2-16:0-phosphatidylglycerol | intracellular | 3.1.3.27 | - | -
MNXR20792_i | (S)-4,5-dihydroxypentane-2,3-dione <-> (2S,4S)-2-methyl-2,4-dihydroxydihydrofuran-3-one | intracellular | - | - | -
MNXR20794_i | H2O + (2S,4S)-2-methyl-2,4-dihydroxydihydrofuran-3-one <-> (2S,4S)-2-methyl-2,3,3,4-tetrahydroxytetrahydrofuran | intracellular | - | - | -
MNXR61838_i | ATP + double-stranded DNA <-> a negatively supercoiled DNA + ADP + phosphate | intracellular | 5.99.1.3 | MetaCyc_GH1M_1200_MONOMER or MetaCyc_GH1M_1201_MONOMER | -
MNXR20040_i | a negatively supercoiled DNA <-> a relaxed DNA | intracellular | 5.99.1.2 | MetaCyc_GH1M_2148_MONOMER or MetaCyc_GH1M_2149_MONOMER or MetaCyc_GH1M_2144_MONOMER or MetaCyc_GH1M_2145_MONOMER | -
MNXR63002_i | 2-Hydroxy-2,4-pentadienoate <-> (3Z)-2-oxopent-3-enoate | intracellular | - | - | -
MNXR24206_i | an insertion sequence element IS30 <-> an insertion sequence IS30 with integrated transposon | intracellular | 2.7.7.- | MetaCyc_GH1M_2393_MONOMER or MetaCyc_GH1M_1_MONOMER or MetaCyc_GH1M_22_MONOMER or MetaCyc_GH1M_34_MONOMER or MetaCyc_GH1M_41_MONOMER or MetaCyc_GH1M_45_MONOMER or MetaCyc_GH1M_50_MONOMER or MetaCyc_GH1M_76_MONOMER or MetaCyc_GH1M_77_MONOMER or MetaCyc_GH1M_95_MONOMER or MetaCyc_GH1M_103_MONOMER or MetaCyc_GH1M_106_MONOMER or MetaCyc_GH1M_126_MONOMER or MetaCyc_GH1M_141_MONOMER or MetaCyc_GH1M_148_MONOMER or MetaCyc_GH1M_149_MONOMER or MetaCyc_GH1M_162_MONOMER or MetaCyc_GH1M_220_MONOMER or MetaCyc_GH1M_237_MONOMER or MetaCyc_GH1M_254_MONOMER or MetaCyc_GH1M_275_MONOMER or MetaCyc_GH1M_296_MONOMER or MetaCyc_GH1M_340_MONOMER or MetaCyc_GH1M_351_MONOMER or MetaCyc_GH1M_381_MONOMER or MetaCyc_GH1M_391_MONOMER or MetaCyc_GH1M_428_MONOMER or MetaCyc_GH1M_453_MONOMER or MetaCyc_GH1M_476_MONOMER or MetaCyc_GH1M_517_MONOMER or MetaCyc_GH1M_624_MONOMER or MetaCyc_GH1M_627_MONOMER or MetaCyc_GH1M_642_MONOMER or MetaCyc_GH1M_643_MONOMER or MetaCyc_GH1M_644_MONOMER or MetaCyc_GH1M_672_MONOMER or MetaCyc_GH1M_720_MONOMER or MetaCyc_GH1M_751_MONOMER or MetaCyc_GH1M_755_MONOMER or MetaCyc_GH1M_757_MONOMER or MetaCyc_GH1M_760_MONOMER or MetaCyc_GH1M_783_MONOMER or MetaCyc_GH1M_785_MONOMER or MetaCyc_GH1M_791_MONOMER or MetaCyc_GH1M_792_MONOMER or MetaCyc_GH1M_805_MONOMER or MetaCyc_GH1M_806_MONOMER or MetaCyc_GH1M_820_MONOMER or MetaCyc_GH1M_849_MONOMER or MetaCyc_GH1M_850_MONOMER or MetaCyc_GH1M_860_MONOMER or MetaCyc_GH1M_861_MONOMER or MetaCyc_GH1M_875_MONOMER or MetaCyc_GH1M_876_MONOMER or MetaCyc_GH1M_902_MONOMER or MetaCyc_GH1M_908_MONOMER or MetaCyc_GH1M_918_MONOMER or MetaCyc_GH1M_923_MONOMER or MetaCyc_GH1M_924_MONOMER or MetaCyc_GH1M_998_MONOMER or MetaCyc_GH1M_999_MONOMER or MetaCyc_GH1M_1006_MONOMER or MetaCyc_GH1M_1036_MONOMER or MetaCyc_GH1M_1041_MONOMER or MetaCyc_GH1M_1051_MONOMER or MetaCyc_GH1M_1069_MONOMER or MetaCyc_GH1M_1070_MONOMER or MetaCyc_GH1M_1082_MONOMER or MetaCyc_GH1M_1083_MONOMER or MetaCyc_GH1M_1090_MONOMER or MetaCyc_GH1M_1095_MONOMER or MetaCyc_GH1M_1127_MONOMER or MetaCyc_GH1M_1146_MONOMER or MetaCyc_GH1M_1153_MONOMER or MetaCyc_GH1M_1166_MONOMER or MetaCyc_GH1M_1231_MONOMER or MetaCyc_GH1M_1284_MONOMER or MetaCyc_GH1M_1286_MONOMER or MetaCyc_GH1M_1288_MONOMER or MetaCyc_GH1M_1310_MONOMER or MetaCyc_GH1M_1324_MONOMER or MetaCyc_GH1M_1325_MONOMER or MetaCyc_GH1M_1379_MONOMER or MetaCyc_GH1M_1381_MONOMER or MetaCyc_GH1M_1387_MONOMER or MetaCyc_GH1M_1418_MONOMER or MetaCyc_GH1M_1449_MONOMER or MetaCyc_GH1M_1461_MONOMER or MetaCyc_GH1M_1462_MONOMER or MetaCyc_GH1M_1463_MONOMER or MetaCyc_GH1M_1482_MONOMER or MetaCyc_GH1M_1511_MONOMER or MetaCyc_GH1M_1538_MONOMER or MetaCyc_GH1M_1539_MONOMER or MetaCyc_GH1M_1585_MONOMER or MetaCyc_GH1M_1601_MONOMER or MetaCyc_GH1M_1602_MONOMER or MetaCyc_GH1M_1662_MONOMER or MetaCyc_GH1M_1672_MONOMER or MetaCyc_GH1M_1693_MONOMER or MetaCyc_GH1M_1714_MONOMER or MetaCyc_GH1M_1740_MONOMER or MetaCyc_GH1M_1774_MONOMER or MetaCyc_GH1M_1812_MONOMER or MetaCyc_GH1M_1864_MONOMER or MetaCyc_GH1M_1898_MONOMER or MetaCyc_GH1M_1899_MONOMER or MetaCyc_GH1M_1908_MONOMER or MetaCyc_GH1M_1912_MONOMER or MetaCyc_GH1M_1920_MONOMER or MetaCyc_GH1M_1923_MONOMER or MetaCyc_GH1M_2020_MONOMER or MetaCyc_GH1M_2070_MONOMER or MetaCyc_GH1M_2071_MONOMER or MetaCyc_GH1M_2095_MONOMER or MetaCyc_GH1M_2157_MONOMER or MetaCyc_GH1M_2240_MONOMER or MetaCyc_GH1M_2244_MONOMER or MetaCyc_GH1M_2245_MONOMER or MetaCyc_GH1M_2247_MONOMER or MetaCyc_GH1M_2250_MONOMER or MetaCyc_GH1M_2259_MONOMER or MetaCyc_GH1M_2273_MONOMER or MetaCyc_GH1M_2286_MONOMER or MetaCyc_GH1M_2288_MONOMER or MetaCyc_GH1M_2325_MONOMER or MetaCyc_GH1M_2359_MONOMER or MetaCyc_GH1M_2362_MONOMER | -
MNXR37313_i | beta-D-glucose 1-phosphate(2-) <-> alpha-D-glucose 1-phosphate(2-) | intracellular | - | - | -
MNXR61973_i | limit dextrin + alpha-D-glucose 1-phosphate(2-) <-> glycogen + phosphate | intracellular | 2.4.1.1 | - | -
MNXR33042_i: D-Glucose-1-phosphate phosphohydrolase | H2O + alpha-D-glucose 1-phosphate(2-) <-> D-glucopyranose + phosphate | intracellular | 3.1.3.10 | - | -
MNXR20038_i | a protein with correct disulfide bonds <-> a protein with incorrect disulfide bonds | intracellular | 5.3.4.1 | MetaCyc_GH1M_2360_MONOMER | -
MNXR55552_i | H(+) + guanosine 3',5'-bis(diphosphate) + AMP <-> ATP + GDP(2-) | intracellular | 2.7.6.5 | MetaCyc_GH1M_1909_MONOMER or MetaCyc_GH1M_2083_MONOMER | -
MNXR63988_i | H2O + dGDP + an oxidized NrdH glutaredoxin-like protein <-> GDP(2-) + a reduced NrdH glutaredoxin-like protein | intracellular | 1.17.4.- | - | -
MNXR62119_i | CDP + an oxidized NrdH glutaredoxin-like protein <-> H2O + dCDP + a reduced NrdH glutaredoxin-like protein | intracellular | 1.17.4.- | - | -
MNXR63986_i | UDP + a reduced NrdH glutaredoxin-like protein <-> H2O + dUDP + an oxidized NrdH glutaredoxin-like protein | intracellular | 1.17.4.- | - | -
MNXR63987_i | H2O + dADP + an oxidized NrdH glutaredoxin-like protein <-> ADP + a reduced NrdH glutaredoxin-like protein | intracellular | 1.17.4.- | - | -
MNXR9193_i | a tRNA pseudouridine32 <-> a tRNA uridine32 | intracellular | 5.4.99.28 | MetaCyc_GH1M_673_MONOMER or MetaCyc_GH1M_1073_MONOMER or MetaCyc_GH1M_2308_MONOMER | -
MNXR9197_i | a 23S rRNA pseudouridine2457 <-> a 23S rRNA uridine2457 | intracellular | 5.4.99.20 | MetaCyc_GH1M_673_MONOMER or MetaCyc_GH1M_1073_MONOMER or MetaCyc_GH1M_2308_MONOMER | -
MNXR9199_i | a pseudouridine2605 in 23S rRNA <-> a 23S rRNA uridine2605 | intracellular | 5.4.99.22 | MetaCyc_GH1M_673_MONOMER or MetaCyc_GH1M_1073_MONOMER or MetaCyc_GH1M_2119_MONOMER or MetaCyc_GH1M_2308_MONOMER | -
MNXR21745_i | a 23S rRNA pseudouridine955/2504/2580 <-> a 23S rRNA uridine955/2504/2580 | intracellular | 5.4.99.24 | MetaCyc_GH1M_673_MONOMER or MetaCyc_GH1M_1073_MONOMER or MetaCyc_GH1M_2308_MONOMER | -
MNXR9198_i | a 23S rRNA pseudouridine2604 <-> a uridine2604 in 23S rRNA | intracellular | 5.4.99.21 | MetaCyc_GH1M_673_MONOMER or MetaCyc_GH1M_1073_MONOMER or MetaCyc_GH1M_2308_MONOMER | -
MNXR49662_i | cellodextrin <-> cellulose + H2O | intracellular | 3.2.1.4 | MetaCyc_GH1M_739_MONOMER | -
MNXR21744_i | a 23S rRNA pseudouridine1911/1915/1917 <-> a 23S rRNA uridine1911/1915/1917 | intracellular | 5.4.99.23 | MetaCyc_GH1M_673_MONOMER or MetaCyc_GH1M_1073_MONOMER or MetaCyc_GH1M_2308_MONOMER | -
MNXR24194_i | a DNA segment <-> a DNA segment in reverse orientation | intracellular | 5.99.1.- | MetaCyc_GH1M_20_MONOMER or MetaCyc_GH1M_100_MONOMER or MetaCyc_GH1M_539_MONOMER or MetaCyc_GH1M_752_MONOMER or MetaCyc_GH1M_1673_MONOMER or MetaCyc_GH1M_1801_MONOMER or MetaCyc_GH1M_2115_MONOMER or MetaCyc_GH1M_2158_MONOMER | -
MNXR61487_i | a DNA containing 6-O-methylguanine + peptidyl-cysteine <-> DNA (without 6-O-methylguanine) + a protein-S-methyl-L-cysteine | intracellular | 2.1.1.63 | MetaCyc_GH1M_446_MONOMER or MetaCyc_GH1M_1574_MONOMER | -
MNXR61793_i | H2O + bleomycin <-> a deamido-bleomycin | intracellular | 3.4.22.40 | MetaCyc_GH1M_1138_MONOMER or MetaCyc_GH1M_1570_MONOMER | -
MNXR19906_i | cleaved repressor LexA <-> repressor LexA | intracellular | 3.4.21.88 | MetaCyc_GH1M_2040_MONOMER | -
MNXR63873_i | single-stranded DNA <-> a short RNA Segment | intracellular | 2.7.7.- | MetaCyc_GH1M_2030_MONOMER or MetaCyc_GH1M_2105_MONOMER | -
MNXR63326_i | H2O + 1D-myo-inositol (2) monophosphate <-> myo-inositol + phosphate | intracellular | - | - | -
MNXR37344_i | H2O + myo-inositol monophosphate <-> myo-inositol + phosphate | intracellular | 3.1.3.25 | MetaCyc_GH1M_1989_MONOMER | -
MNXR58022_i | H2O + 1D-myo-inositol 6-phosphate(2-) <-> myo-inositol + phosphate | intracellular | 3.1.3.25 | - | -
MNXR62244_i | myo-inositol + phosphate <-> 1D-myo-inositol (5)-monophosphate + H2O | intracellular | 3.1.3.25 | - | -
MNXR61653_i | H2O + a tRNA precursor <-> mature tRNA + a single-stranded oligoribonucleotide | intracellular | 3.1.26.11 | MetaCyc_GH1M_2014_MONOMER | -
MNXR49336_i | peptidylproline (ω = 180) <-> peptidylproline (ω = 0) | intracellular | 5.2.1.8 | MetaCyc_GH1M_290_MONOMER or MetaCyc_GH1M_698_MONOMER or MetaCyc_GH1M_2006_MONOMER | -
MNXR61873_i | H2O + N-substituted aminoacyl-tRNA <-> an N-substituted amino acid + polynucleotide | intracellular | 3.1.1.29 | MetaCyc_GH1M_1496_MONOMER | -
MNXR63853_i | polynucleotide <-> tRNA containing 5,6-dihydrouridine | intracellular | - | MetaCyc_GH1M_1505_MONOMER | -
MNXR62606_i | H2O + Asn-tRNA(Asn) <-> 2 H(+) + L-asparagine zwitterion + tRNA(Asn) | intracellular | 3.1.1.29 | MetaCyc_GH1M_1496_MONOMER | -
MNXR24228_i | GlcNAc-1,6-anhMurNAc-L-Ala-γ-D-Glu-DAP-D-Ala + H2O <-> N-acetyl-β-D-glucosamine(anhydrous)-N-acetylmuramate + L-alanyl-gamma-D-glutamyl-meso-diaminopimelate-D-alanine | intracellular | 3.5.1.28 | MetaCyc_GH1M_445_MONOMER or MetaCyc_GH1M_587_MONOMER or MetaCyc_GH1M_1047_MONOMER | -
MNXR20666_i | H2O + a protein-L-tyrosine phosphate <-> a [protein]-L-tyrosine + phosphate | intracellular | 3.1.3.48 | MetaCyc_GH1M_960_MONOMER or MetaCyc_GH1M_71_MONOMER or MetaCyc_GH1M_766_MONOMER or MetaCyc_GH1M_1011_MONOMER or MetaCyc_GH1M_1477_MONOMER | -
MNXR19561_i | H(+) + ADP + a protein-L-tyrosine phosphate <-> ATP + a [protein]-L-tyrosine | intracellular | 2.7.10.1, 2.7.10.2 | MetaCyc_GH1M_123_MONOMER | -
MNXR24216_i | 3-methyladenine + a DNA containing a purinic site <-> a DNA with alkylated adenine + H2O | intracellular | 3.2.2.20 | MetaCyc_GH1M_326_MONOMER | -
MNXR63859_i | double-stranded DNA <-> a 5'-phosphooligonucleotide | intracellular | 3.1.11.5 | MetaCyc_GH1M_1958_MONOMER | -
MNXR62226_i | glycolaldehyde + 2-amino-6-(hydroxymethyl)-7,8-dihydropteridin-4-ol <-> 7,8-dihydromonapterin | intracellular | 4.1.2.25 | MetaCyc_GH1M_306_MONOMER | -
MNXR23435_i | ethanol + phosphate <-> ethyl phosphate(2-) + H2O | intracellular | 3.1.3.1 | MetaCyc_GH1M_1005_MONOMER | -
MNXR20567_i | H(+) + N-acetyl-D-glucosamine 6-phosphate + ADP <-> N-acetyl-beta-D-glucosamine + ATP | intracellular | 2.7.1.59 | - | -
MNXR20180_i | crotonoyl-CoA(4-) + a reduced electron-transfer flavoprotein <-> an oxidized electron-transfer flavoprotein + butanoyl-CoA | intracellular | 1.3.8.1 | - | -
MNXR61623_i | acetoacetate + butanoyl-CoA <-> butyrate + acetoacetyl-CoA | intracellular | 2.8.3.9 | - | -
MNXR64193_i | H(+) + 6-O-(1-glycerylphosphonato)-N-acetyl-beta-D-mannosaminyl-(1->4)-N-acetyl-beta-D-glucosaminyl undecaprenyl diphosphate + CMP <-> N-acetyl-beta-D-mannosaminyl-(1->4)-N-acetyl-D-glucosaminyl undecaprenyl diphosphate + CDP-glycerol(2-) | intracellular | 2.7.8.- | MetaCyc_GH1M_111_MONOMER | -
MNXR61658_i | 5S rRNA precursor + 2 H2O <-> a mature 5S-rRNA + 2 oligonucleotide | intracellular | 3.1.26.8 | MetaCyc_GH1M_1445_MONOMER | -
MNXR24139_i | an AP(apurinic or apyrimidinic) site created by glycosylic bond cleavage <-> a damaged DNA (purine or pyrimidine) | intracellular | 3.2.2.23 | MetaCyc_GH1M_272_MONOMER | -
MNXR48354_i | a tRNA pseudouridine38-40 <-> a tRNA uridine38-40 | intracellular | 5.4.99.12 | MetaCyc_GH1M_1911_MONOMER | -
MNXR23438_i | H2O + 7H-purine <-> 2 H(+) + 8-hydroxypurine | intracellular | - | - | -
MNXR2316_i | (6R)-5,10-methenyltetrahydrofolate + ADP + phosphate <-> (6S)-5-formyltetrahydrofolate(2-) + ATP | intracellular | 6.3.3.2 | MetaCyc_GH1M_231_MONOMER | -
MNXR20028_i | a 3'-terminal unsaturated sugar + a 5'-phosphopolynucleotide <-> a DNA containing abasic site | intracellular | 4.2.99.18 | MetaCyc_GH1M_1428_MONOMER | -
MNXR24138_i | a DNA containing a apyrimidinic site <-> a damaged DNA pyrimidine | intracellular | 4.2.99.18 | MetaCyc_GH1M_1428_MONOMER | -
MNXR19655_i | DNA combined with exogenous DNA to form a recombinational junction <-> resolution of recombinational junction formation of two intact strands | intracellular | 3.1.22.4 | MetaCyc_GH1M_1840_MONOMER | -
MNXR56468_i: Nucleoside-2',3'-cyclic-phosphate 3'-nucleotidohydrolase | H2O + a nucleoside 2',3'-cyclic phosphate <-> H(+) + nucleoside 3'-phosphate | intracellular | 3.1.4.16 | MetaCyc_GH1M_1827_MONOMER | -
MNXR62026_i | (6S)-5,6,7,8-tetrahydrofolate + N-formylmethionyl-tRNA(fMet) <-> 10-formyltetrahydrofolate(2-) + L-methionyl-tRNA(fMet) | intracellular | 2.1.2.9 | MetaCyc_GH1M_188_MONOMER | -
MNXR20037_i | a cis-Δ3-decenoyl-[acp] <-> a trans-Δ2-decenoyl-[acp] | intracellular | 5.3.3.14 | - | -
MNXR5448_i | H(+) + ADP + L-ribulose 5-phosphate(2-) <-> ATP + L-ribulose | intracellular | 2.7.1.16 | MetaCyc_GH1M_1778_MONOMER | -
MNXR5440_i | L-ribulose <-> L-arabinopyranose | intracellular | 5.3.1.4 | MetaCyc_GH1M_1780_MONOMER | -
MNXR62122_i | H(+) + L-xylulose 5-phosphate(2-) + ADP <-> L(or D)-ribulose + ATP | intracellular | 2.7.1.16 | MetaCyc_GH1M_1778_MONOMER | -
MNXR21130_i | H2O + adenosine 5'-pentaphosphate <-> H(+) + adenosine 5'-tetraphosphate(5-) + phosphate | intracellular | 3.6.1.14 | MetaCyc_GH1M_1759_MONOMER | -
MNXR4586_i | H(+) + D-ribulose 5-phosphate(2-) + ADP <-> ATP + D-ribulose | intracellular | 2.7.1.16, 2.7.1.47 | - | -
MNXR62124_i | (S)-4,5-dihydroxypentane-2,3-dione <-> (2R,4S)-2-methyl-2,4-dihydroxydihydrofuran-3-one | intracellular | - | - | -
MNXR62125_i | H2O + (2R,4S)-2-methyl-2,4-dihydroxydihydrofuran-3-one <-> (2R,4S)-2-methyltetrahydrofuran-2,3,3,4-tetrol | intracellular | - | - | -
MNXR37040_i: beta-Lactamhydrolase | beta-lactam + H2O <-> a substituted β-amino acid | intracellular | 3.5.2.6 | MetaCyc_GH1M_1735_MONOMER | -
MNXR5372_i | H(+) + D-xylulose 5-phosphate(2-) + ADP <-> ATP + D-xylulose | intracellular | 2.7.1.17 | MetaCyc_GH1M_1716_MONOMER | -
MNXR32942_i | aldehydo-D-xylose <-> D-xylulose | intracellular | 5.3.1.5 | - | -
MNXR22911_i | H2O + a trans-2-enoyl-CoA <-> a (3R)-3-hydroxyacyl-CoA | intracellular | 4.2.1.119 | MetaCyc_GH1M_1645_MONOMER | -
MNXR22022_i | H2O + benzyl-6-hydroxy-2-cyclohexene-on-oyl <-> H(+) + benzyl alcohol + 6-hydroxy-2-cyclohexen-one-carboxylate | intracellular | 3.1.1.1 | MetaCyc_GH1M_1683_MONOMER | -
MNXR22021_i | H2O + salicyl-6-hydroxy-2-cyclohexene-on-oyl <-> H(+) + salicyl alcohol + 6-hydroxy-2-cyclohexen-one-carboxylate | intracellular | 3.1.1.1 | MetaCyc_GH1M_1683_MONOMER | -
MNXR37688_i | ADP + phosphate + 4-(2'-carboxyphenyl)-4-oxobutyryl-CoA <-> CoA + 2-succinatobenzoate + ATP | intracellular | 6.2.1.26 | MetaCyc_GH1M_2258_MONOMER | -
MNXR63871_i | ADP + single-stranded DNA + phosphate <-> a supercoiled duplex DNA + ATP | intracellular | - | MetaCyc_GH1M_584_MONOMER or MetaCyc_GH1M_832_MONOMER or MetaCyc_GH1M_1209_MONOMER or MetaCyc_GH1M_1399_MONOMER or MetaCyc_GH1M_1433_MONOMER | -
MNXR9339_i | H2O + adenosylcobalamin 5'-phosphate <-> adenosylcobalamin + phosphate | intracellular | 3.1.3.73 | MetaCyc_GH1M_927_MONOMER or MetaCyc_GH1M_959_MONOMER | -
MNXR62102_i | ATP + cob(I)yrinate a,c-diamide <-> adenosylcob(III)yrinate a,c-diamide + triphosphate(4-) | intracellular | 2.5.1.17 | MetaCyc_GH1M_954_MONOMER | -
MNXR61842_i | H(+) + adenosylcobinamide + ADP + phosphate <-> 1-amino-propan-2-ol + ATP + adenosylcobyrate | intracellular | 6.3.1.10 | MetaCyc_GH1M_951_MONOMER | -
BIOMASS_REACTION | glycine + L-tyrosine zwitterion + L-aspartate(1-) + L-lysinium(1+) + L-threonine zwitterion + L-isoleucine zwitterion + L-leucine zwitterion + L-valine zwitterion + L-argininium(1+) + L-asparagine zwitterion + glutamate(1-) + L-glutamine zwitterion + L-proline + L-histidine zwitterion + L-alanine zwitterion + L-serine + L-cysteine zwitterion + L-methionine zwitterion + L-phenylalanine + L-tryptophan zwitterion + AMP + GMP(3-) + CMP + UMP(2-) + dAMP + dGMP(2-) + dCMP(2-) + dTMP + glycogen + ATP -> ADP + phosphate + biomass | biomass | - | - | -
MNXR20651_i | ATP + long chain polyphosphate <-> long chain polyphosphate + ADP | intracellular | 2.7.4.1 | MetaCyc_GH1M_1614_MONOMER | -
MNXR20341_i | H2O + long chain polyphosphate <-> long chain polyphosphate + phosphate | intracellular | 3.6.1.11 | MetaCyc_GH1M_1613_MONOMER or MetaCyc_GH1M_178_MONOMER or MetaCyc_GH1M_242_MONOMER or MetaCyc_GH1M_291_MONOMER or MetaCyc_GH1M_1437_MONOMER or MetaCyc_GH1M_1615_MONOMER or MetaCyc_GH1M_1815_MONOMER or MetaCyc_GH1M_2067_MONOMER | -
MNXR19827_i | polypeptide <-> 2 polypeptide | intracellular | 3.4.11.-, 3.4.11.2, 3.4.21.- | MetaCyc_GH1M_1223_MONOMER or MetaCyc_GH1M_2354_MONOMER or MetaCyc_GH1M_1140_MONOMER | -
MNXR62052_i | a 2-deoxy-D-ribosyl-base + nucleobase <-> a 2-deoxy-D-ribosyl-base + nucleobase | intracellular | 2.4.2.6 | MetaCyc_GH1M_2350_MONOMER | -
MNXR20661_i | H2O + propanal <-> (S)-propane-1,2-diol | intracellular | 4.2.1.28 | MetaCyc_GH1M_973_MONOMER or MetaCyc_GH1M_974_MONOMER or MetaCyc_GH1M_975_MONOMER | -
MNXR59120_i: Phosphoprotein phosphohydrolase | H2O + a phosphoprotein <-> protein polypeptide chain + phosphate | intracellular | 3.1.3.16 | MetaCyc_GH1M_66_MONOMER or MetaCyc_GH1M_144_MONOMER or MetaCyc_GH1M_186_MONOMER | -
MNXR59119_i: ATP:protein phosphotransferase | ATP + protein polypeptide chain <-> a phosphoprotein + ADP | intracellular | 2.7.1.13, 2.7.11.1, 2.7.11.10, 2.7.11.11, 2.7.11.12, 2.7.11.13, 2.7.11.17, 2.7.11.21, 2.7.11.22, 2.7.11.24, 2.7.11.25, 2.7.11.30, 2.7.11.8, 2.7.11.9, 2.7.12.1, 2.7.12.2 | MetaCyc_GH1M_72_MONOMER or MetaCyc_GH1M_185_MONOMER | -